699034.5 (emmamglass/PATHGENN): D-Alanine metabolism
Organism: Clostridioides difficile BI1
3 reactions and 6 genes.
The model file names no subsystems; reactions are grouped by the subsystem or pathway that their identifiers have in BiGG, VMH, KEGG or MetaCyc, so a group may be only a fragment of its pathway.
Identifiers like cdf:CD630_34630 are KEGG genes, often of other species, which seem to stand in for this genome's matching genes.

1. ALAR (rxn38030_c), EC 5.1.1.1
   L-Alanine ⇌ D-Alanine  (cytosol)
   Genes: cdf:CD630_34630 or cth:Cthe_2697

2. D-Alanine:poly(ribitol phosphate) ligase (AMP-forming) (rxn06227_c), EC 6.1.1.13
   (Ribitol phosphate)n + ATP + D-Alanine ⇌ O-D-Alanyl-poly(ribitol phosphate) + PPi + AMP + H+  (cytosol)
   Genes: cdc:CD196_2697 or cdc:CD196_2695

3. ALAALAr (rxn38070_c), EC 6.3.2.4
   ATP + 2 D-Alanine → ADP + Phosphate + H+ + Ala-Ala  (cytosol)
   Genes: cdf:CD630_14080 or mmn:midi_01206

Genes: cdf:CD630_34630, cth:Cthe_2697, cdc:CD196_2697, cdc:CD196_2695, cdf:CD630_14080, mmn:midi_01206